Cysteine and methionine metabolism in Latilactobacillus fuchuensis DSM 14340 = JCM 11249
Subsystem of Lactobacillus fuchuensis DSM 14340 = JCM 11249 (Tjmoutinho/Lactobacillus), a genome-scale metabolic model of Latilactobacillus fuchuensis DSM 14340 = JCM 11249. It holds 5 reactions and 5 genes.
The model file names no subsystems; reactions are grouped by the subsystem or pathway that their identifiers have in BiGG, VMH, KEGG or MetaCyc, so a group may be only a fragment of its pathway.

1. Methylthioadenosine methylthioribohydrolase (rxn01021_c), EC 3.2.2.16, 3.2.2.9
   H2O + 5-Methylthioadenosine <-> Adenine + 5-Methylthio-D-ribose  (cytosol)
   Genes: 1423747_._3_._peg_._383 and 1423747_._3_._peg_._383

2. S-Adenosyl-L-homocysteine homocysteinylribohydrolase (rxn00143_c), EC 3.2.2.9
   H2O + S-Adenosyl-homocysteine <-> Adenine + S-Ribosylhomocysteine  (cytosol)
   Genes: 1423747_._3_._peg_._383 and 1423747_._3_._peg_._383

3. ATP:L-methionine S-adenosyltransferase (rxn00126_c), EC 2.5.1.6
   H2O + ATP + L-Methionine -> Phosphate + PPi + S-Adenosyl-L-methionine + H+  (cytosol)
   Genes: 1423747_._3_._peg_._24

4. 3-Mercaptolactate:NAD+ oxidoreductase (rxn02228_c), EC 1.1.1.27
   NAD + 3-Mercaptolactate <-> NADH + H+ + Mercaptopyruvate  (cytosol)
   Genes: 1423747_._3_._peg_._1798 or 1423747_._3_._peg_._184

5. S-Adenosyl-L-homocysteine hydrolase (rxn00141_c), EC 3.3.1.1
   H2O + S-Adenosyl-homocysteine <-> Homocysteine + Adenosine  (cytosol)
   Genes: 1423747_._3_._peg_._1322

Genes: 1423747_._3_._peg_._383, 1423747_._3_._peg_._24, 1423747_._3_._peg_._1798, 1423747_._3_._peg_._184, 1423747_._3_._peg_._1322